Transport reactions in Homo sapiens (part 18 of 22)
Subsystem of Generic genome-scale metabolic model of Homo sapiens (QuantitativeBiology/ai-hackathon-humangem), a genome-scale metabolic model of Homo sapiens. It holds 4018 reactions and 538 genes.

3106. Transport of HisArgCys, Extracellular
   H+ [extracellular] + Histidyl-Arginyl-Cysteine [extracellular] <=> H+ [cytosol] + Histidyl-Arginyl-Cysteine [cytosol]
   Genes: SLC15A1 or SLC15A2

3107. Transport of HisArgSer, Extracellular
   H+ [extracellular] + Histidyl-Arginyl-Serine [extracellular] <=> H+ [cytosol] + Histidyl-Arginyl-Serine [cytosol]
   Genes: SLC15A1 or SLC15A2

3108. Transport of HisAsp, Extracellular
   H+ [extracellular] + Histidyl-Aspartate [extracellular] <=> H+ [cytosol] + Histidyl-Aspartate [cytosol]
   Genes: SLC15A1 or SLC15A2

3109. Transport of HisCysCys, Extracellular
   H+ [extracellular] + Histidyl-Cystyl-Cysteine [extracellular] <=> H+ [cytosol] + Histidyl-Cystyl-Cysteine [cytosol]
   Genes: SLC15A1 or SLC15A2

3110. Transport of HisGlnAla, Extracellular
   H+ [extracellular] + Histidyl-Glutaminyl-Alanine [extracellular] <=> H+ [cytosol] + Histidyl-Glutaminyl-Alanine [cytosol]
   Genes: SLC15A1 or SLC15A2

3111. Transport of HisGlu, Extracellular
   H+ [extracellular] + Histidyl-Glutamate [extracellular] <=> H+ [cytosol] + Histidyl-Glutamate [cytosol]
   Genes: SLC15A1 or SLC15A2

3112. Transport of HisGluGln, Extracellular
   H+ [extracellular] + Histidyl-Glutamyl-Glutamine [extracellular] <=> H+ [cytosol] + Histidyl-Glutamyl-Glutamine [cytosol]
   Genes: SLC15A1 or SLC15A2

3113. Transport of HisGlyLys, Extracellular
   H+ [extracellular] + Histidyl-Glycyl-Lysine [extracellular] <=> H+ [cytosol] + Histidyl-Glycyl-Lysine [cytosol]
   Genes: SLC15A1 or SLC15A2

3114. Transport of HisHisLys, Extracellular
   H+ [extracellular] + Histidyl-Histidyl-Lysine [extracellular] <=> H+ [cytosol] + Histidyl-Histidyl-Lysine [cytosol]
   Genes: SLC15A1 or SLC15A2

3115. Transport of HisLysAla, Extracellular
   H+ [extracellular] + Histidyl-Lysyl-Alanine [extracellular] <=> H+ [cytosol] + Histidyl-Lysyl-Alanine [cytosol]
   Genes: SLC15A1 or SLC15A2

3116. Transport of HisLysGlu, Extracellular
   H+ [extracellular] + Histidyl-Lysyl-Glutamate [extracellular] <=> H+ [cytosol] + Histidyl-Lysyl-Glutamate [cytosol]
   Genes: SLC15A1 or SLC15A2

3117. Transport of HisLysIle, Extracellular
   H+ [extracellular] + Histidyl-Lysyl-Isoleucine [extracellular] <=> H+ [cytosol] + Histidyl-Lysyl-Isoleucine [cytosol]
   Genes: SLC15A1 or SLC15A2

3118. Transport of HisLysThr, Extracellular
   H+ [extracellular] + Histidyl-Lysyl-Threonine [extracellular] <=> H+ [cytosol] + Histidyl-Lysyl-Threonine [cytosol]
   Genes: SLC15A1 or SLC15A2

3119. Transport of HisLysVal, Extracellular
   H+ [extracellular] + Histidyl-Lysyl-Valine [extracellular] <=> H+ [cytosol] + Histidyl-Lysyl-Valine [cytosol]
   Genes: SLC15A1 or SLC15A2

3120. Transport of HisMet, Extracellular
   H+ [extracellular] + Histidyl-Methionine [extracellular] <=> H+ [cytosol] + Histidyl-Methionine [cytosol]
   Genes: SLC15A1 or SLC15A2

3121. Transport of HisMetGln, Extracellular
   H+ [extracellular] + Histidyl-Methionyl-Glutamine [extracellular] <=> H+ [cytosol] + Histidyl-Methionyl-Glutamine [cytosol]
   Genes: SLC15A1 or SLC15A2

3122. Transport of HisPheArg, Extracellular
   H+ [extracellular] + Histidyl-Phenylalanyl-Arginine [extracellular] <=> H+ [cytosol] + Histidyl-Phenylalanyl-Arginine [cytosol]
   Genes: SLC15A1 or SLC15A2

3123. Transport of HisProLys, Extracellular
   H+ [extracellular] + Histidyl-Prolyl-Lysine [extracellular] <=> H+ [cytosol] + Histidyl-Prolyl-Lysine [cytosol]
   Genes: SLC15A1 or SLC15A2

3124. Transport of HisTrpHis, Extracellular
   H+ [extracellular] + Histidyl-Tryptophanyl-Histidine [extracellular] <=> H+ [cytosol] + Histidyl-Tryptophanyl-Histidine [cytosol]
   Genes: SLC15A1 or SLC15A2

3125. Transport of IleArgIle, Extracellular
   H+ [extracellular] + Isoleucyl-Arginyl-Isoleucine [extracellular] <=> H+ [cytosol] + Isoleucyl-Arginyl-Isoleucine [cytosol]
   Genes: SLC15A1 or SLC15A2

3126. Transport of IleAsnHis, Extracellular
   H+ [extracellular] + Isoleucyl-Asparaginyl-Histidine [extracellular] <=> H+ [cytosol] + Isoleucyl-Asparaginyl-Histidine [cytosol]
   Genes: SLC15A1 or SLC15A2

3127. Transport of IleAsp, Extracellular
   H+ [extracellular] + Isolecyl-Aspartate [extracellular] <=> H+ [cytosol] + Isolecyl-Aspartate [cytosol]
   Genes: SLC15A1 or SLC15A2

3128. Transport of IleGlnGlu, Extracellular
   H+ [extracellular] + Isolecyl-Glutaminyl-Glutamate [extracellular] <=> H+ [cytosol] + Isolecyl-Glutaminyl-Glutamate [cytosol]
   Genes: SLC15A1 or SLC15A2

3129. Transport of IleGlyArg, Extracellular
   H+ [extracellular] + Isolecyl-Glycyl-Arginine [extracellular] <=> H+ [cytosol] + Isolecyl-Glycyl-Arginine [cytosol]
   Genes: SLC15A1 or SLC15A2

3130. Transport of IleProLys, Extracellular
   H+ [extracellular] + Isolecyl-Prolyl-Lysine [extracellular] <=> H+ [cytosol] + Isolecyl-Prolyl-Lysine [cytosol]
   Genes: SLC15A1 or SLC15A2

3131. Transport of IleSerArg, Extracellular
   H+ [extracellular] + Isolecyl-Seryl-Arginine [extracellular] <=> H+ [cytosol] + Isolecyl-Seryl-Arginine [cytosol]
   Genes: SLC15A1 or SLC15A2

3132. Transport of IleTrpTyr, Extracellular
   H+ [extracellular] + Isolecyl-Tryptophanyl-Tyrosine [extracellular] <=> H+ [cytosol] + Isolecyl-Tryptophanyl-Tyrosine [cytosol]
   Genes: SLC15A1 or SLC15A2

3133. Transport of LeuAlaArg, Extracellular
   H+ [extracellular] + Leucyl-Alanyl-Arginine [extracellular] <=> H+ [cytosol] + Leucyl-Alanyl-Arginine [cytosol]
   Genes: SLC15A1 or SLC15A2

3134. Transport of LeuAsnAsp, Extracellular
   H+ [extracellular] + Leucyl-Asparaginyl-Aspartate [extracellular] <=> H+ [cytosol] + Leucyl-Asparaginyl-Aspartate [cytosol]
   Genes: SLC15A1 or SLC15A2

3135. Transport of LeuAspLys, Extracellular
   H+ [extracellular] + Leucyl-Aspartyl-Lysine [extracellular] <=> H+ [cytosol] + Leucyl-Aspartyl-Lysine [cytosol]
   Genes: SLC15A1 or SLC15A2

3136. Transport of LeuLeuTrp, Extracellular
   H+ [extracellular] + Leucyl-Leucyl-Tryptophan [extracellular] <=> H+ [cytosol] + Leucyl-Leucyl-Tryptophan [cytosol]
   Genes: SLC15A1 or SLC15A2

3137. Transport of LeuPro, Extracellular
   H+ [extracellular] + Leucyl-Proline [extracellular] <=> H+ [cytosol] + Leucyl-Proline [cytosol]
   Genes: SLC15A1 or SLC15A2

3138. Transport of LeuProArg, Extracellular
   H+ [extracellular] + Leucyl-Prolyl-Arginine [extracellular] <=> H+ [cytosol] + Leucyl-Prolyl-Arginine [cytosol]
   Genes: SLC15A1 or SLC15A2

3139. Transport of LeuSerTrp, Extracellular
   H+ [extracellular] + Leucyl-Seryl-Tryptophan [extracellular] <=> H+ [cytosol] + Leucyl-Seryl-Tryptophan [cytosol]
   Genes: SLC15A1 or SLC15A2

3140. Transport of LeuTrp, Extracellular
   H+ [extracellular] + Leucyl-Tryptophan [extracellular] <=> H+ [cytosol] + Leucyl-Tryptophan [cytosol]
   Genes: SLC15A1 or SLC15A2

3141. Transport of LeuTrpArg, Extracellular
   H+ [extracellular] + Leucyl-Tryptophanyl-Arginine [extracellular] <=> H+ [cytosol] + Leucyl-Tryptophanyl-Arginine [cytosol]
   Genes: SLC15A1 or SLC15A2

3142. Transport of Leutyrtyr, Extracellular
   H+ [extracellular] + Leucyl-Tyrosyl-Tyrosine [extracellular] <=> H+ [cytosol] + Leucyl-Tyrosyl-Tyrosine [cytosol]
   Genes: SLC15A1 or SLC15A2

3143. Transport of LeuVal, Extracellular
   H+ [extracellular] + Leucyl-Valine [extracellular] <=> H+ [cytosol] + Leucyl-Valine [cytosol]
   Genes: SLC15A1 or SLC15A2

3144. Transport of LysArgLeu, Extracellular
   H+ [extracellular] + Lysyl-Arginyl-Leucine [extracellular] <=> H+ [cytosol] + Lysyl-Arginyl-Leucine [cytosol]
   Genes: SLC15A1 or SLC15A2

3145. Transport of LysCysHis, Extracellular
   H+ [extracellular] + Lysyl-Cysteinyl-Histidine [extracellular] <=> H+ [cytosol] + Lysyl-Cysteinyl-Histidine [cytosol]
   Genes: SLC15A1 or SLC15A2

3146. Transport of LysGlnPhe, Extracellular
   H+ [extracellular] + Lysyl-Glutaminyl-Phenylalanine [extracellular] <=> H+ [cytosol] + Lysyl-Glutaminyl-Phenylalanine [cytosol]
   Genes: SLC15A1 or SLC15A2

3147. Transport of LysGluGlu, Extracellular
   H+ [extracellular] + Lysyl-Glutamyl-Glutamate [extracellular] <=> H+ [cytosol] + Lysyl-Glutamyl-Glutamate [cytosol]
   Genes: SLC15A1 or SLC15A2

3148. Transport of LysLysLys, Extracellular
   H+ [extracellular] + Lysyl-Lysyl-Lysine [extracellular] <=> H+ [cytosol] + Lysyl-Lysyl-Lysine [cytosol]
   Genes: SLC15A1 or SLC15A2

3149. Transport of LysPheIle, Extracellular
   H+ [extracellular] + Lysyl-Phenylalanyl-Isoleucine [extracellular] <=> H+ [cytosol] + Lysyl-Phenylalanyl-Isoleucine [cytosol]
   Genes: SLC15A1 or SLC15A2

3150. Transport of LysTrpArg, Extracellular
   H+ [extracellular] + Lysyl-Tryptophanyl-Arginine [extracellular] <=> H+ [cytosol] + Lysyl-Tryptophanyl-Arginine [cytosol]
   Genes: SLC15A1 or SLC15A2

3151. Transport of LysTyrIle, Extracellular
   H+ [extracellular] + Lysyl-Tyrosyl-Isoleucine [extracellular] <=> H+ [cytosol] + Lysyl-Tyrosyl-Isoleucine [cytosol]
   Genes: SLC15A1 or SLC15A2

3152. Transport of LysValPhe, Extracellular
   H+ [extracellular] + Lysyl-Valyl-Phenylalanine [extracellular] <=> H+ [cytosol] + Lysyl-Valyl-Phenylalanine [cytosol]
   Genes: SLC15A1 or SLC15A2

3153. Transport of LysValTrp, Extracellular
   H+ [extracellular] + Lysyl-Valyl-Tryptophan [extracellular] <=> H+ [cytosol] + Lysyl-Valyl-Tryptophan [cytosol]
   Genes: SLC15A1 or SLC15A2

3154. Transport of MetArgLeu, Extracellular
   H+ [extracellular] + Methionyl-Arginyl-Leucine [extracellular] <=> H+ [cytosol] + Methionyl-Arginyl-Leucine [cytosol]
   Genes: SLC15A1 or SLC15A2

3155. Transport of MetAsnTyr, Extracellular
   H+ [extracellular] + Methionyl-Asparaginyl-Tyrosine [extracellular] <=> H+ [cytosol] + Methionyl-Asparaginyl-Tyrosine [cytosol]
   Genes: SLC15A1 or SLC15A2

3156. Transport of MetGlnTyr, Extracellular
   H+ [extracellular] + Methionyl-Glutaminyl-Tyrosine [extracellular] <=> H+ [cytosol] + Methionyl-Glutaminyl-Tyrosine [cytosol]
   Genes: SLC15A1 or SLC15A2

3157. Transport of MetGlyArg, Extracellular
   H+ [extracellular] + Methionyl-Glycyl-Arginine [extracellular] <=> H+ [cytosol] + Methionyl-Glycyl-Arginine [cytosol]
   Genes: SLC15A1 or SLC15A2

3158. Transport of MetHisLys, Extracellular
   H+ [extracellular] + Methionyl-Histidyl-Lysine [extracellular] <=> H+ [cytosol] + Methionyl-Histidyl-Lysine [cytosol]
   Genes: SLC15A1 or SLC15A2

3159. Transport of MetMetIle, Extracellular
   H+ [extracellular] + Methionyl-Methionyl-Isoleucine [extracellular] <=> H+ [cytosol] + Methionyl-Methionyl-Isoleucine [cytosol]
   Genes: SLC15A1 or SLC15A2

3160. Transport of MetPheArg, Extracellular
   H+ [extracellular] + Methionyl-Phenylalanyl-Arginine [extracellular] <=> H+ [cytosol] + Methionyl-Phenylalanyl-Arginine [cytosol]
   Genes: SLC15A1 or SLC15A2

3161. Transport of MetTrpPhe, Extracellular
   H+ [extracellular] + Methionyl-Tryptophanyl-Phenylalanine [extracellular] <=> H+ [cytosol] + Methionyl-Tryptophanyl-Phenylalanine [cytosol]
   Genes: SLC15A1 or SLC15A2

3162. Transport of PheAsnMet, Extracellular
   H+ [extracellular] + Phenylalanyl-Asparaginyl-Methionine [extracellular] <=> H+ [cytosol] + Phenylalanyl-Asparaginyl-Methionine [cytosol]
   Genes: SLC15A1 or SLC15A2

3163. Transport of PheAsp, Extracellular
   H+ [extracellular] + Phenylalanyl-Aspartate [extracellular] <=> H+ [cytosol] + Phenylalanyl-Aspartate [cytosol]
   Genes: SLC15A1 or SLC15A2

3164. Transport of PheGlnPhe, Extracellular
   H+ [extracellular] + Phenylalanyl-Glutaminyl-Phenylalanine [extracellular] <=> H+ [cytosol] + Phenylalanyl-Glutaminyl-Phenylalanine [cytosol]
   Genes: SLC15A1 or SLC15A2

3165. Transport of PheLeu, Extracellular
   H+ [extracellular] + Phenylalanyl-Leucine [extracellular] <=> H+ [cytosol] + Phenylalanyl-Leucine [cytosol]
   Genes: SLC15A1 or SLC15A2

3166. Transport of PheLeuAsp, Extracellular
   H+ [extracellular] + Phenylalanyl-Leucyl-Aspartate [extracellular] <=> H+ [cytosol] + Phenylalanyl-Leucyl-Aspartate [cytosol]
   Genes: SLC15A1 or SLC15A2

3167. Transport of PheLeuHis, Extracellular
   H+ [extracellular] + Phenylalanyl-Leucyl-Histidine [extracellular] <=> H+ [cytosol] + Phenylalanyl-Leucyl-Histidine [cytosol]
   Genes: SLC15A1 or SLC15A2

3168. Transport of PheLysAla, Extracellular
   H+ [extracellular] + Phenylalanyl-Lysyl-Alanine [extracellular] <=> H+ [cytosol] + Phenylalanyl-Lysyl-Alanine [cytosol]
   Genes: SLC15A1 or SLC15A2

3169. Transport of PheLysPro, Extracellular
   H+ [extracellular] + Phenylalanyl-Lysyl-Proline [extracellular] <=> H+ [cytosol] + Phenylalanyl-Lysyl-Proline [cytosol]
   Genes: SLC15A1 or SLC15A2

3170. Transport of PhePhe, Extracellular
   H+ [extracellular] + Phenylalanyl-Phenylalanine [extracellular] <=> H+ [cytosol] + Phenylalanyl-Phenylalanine [cytosol]
   Genes: SLC15A1 or SLC15A2

3171. Transport of PhePheAsn, Extracellular
   H+ [extracellular] + Phenylalanyl-Phenylalaninyl-Asparagine [extracellular] <=> H+ [cytosol] + Phenylalanyl-Phenylalaninyl-Asparagine [cytosol]
   Genes: SLC15A1 or SLC15A2

3172. Transport of PhePheThr, Extracellular
   H+ [extracellular] + Phenylalanyl-Phenylalaninyl-Threonine [extracellular] <=> H+ [cytosol] + Phenylalanyl-Phenylalaninyl-Threonine [cytosol]
   Genes: SLC15A1 or SLC15A2

3173. Transport of PheProArg, Extracellular
   H+ [extracellular] + Phenylalanyl-Prolyl-Arginine [extracellular] <=> H+ [cytosol] + Phenylalanyl-Prolyl-Arginine [cytosol]
   Genes: SLC15A1 or SLC15A2

3174. Transport of PheSerTrp, Extracellular
   H+ [extracellular] + Phenylalanyl-Seryl-Tryptophan [extracellular] <=> H+ [cytosol] + Phenylalanyl-Seryl-Tryptophan [cytosol]
   Genes: SLC15A1 or SLC15A2

3175. Transport of PheThrLys, Extracellular
   H+ [extracellular] + Phenylalanyl-Threonyl-Lysine [extracellular] <=> H+ [cytosol] + Phenylalanyl-Threonyl-Lysine [cytosol]
   Genes: SLC15A1 or SLC15A2

3176. Transport of PheTrpLeu, Extracellular
   H+ [extracellular] + Phenylalanyl-Tryptophanyl-Leucine [extracellular] <=> H+ [cytosol] + Phenylalanyl-Tryptophanyl-Leucine [cytosol]
   Genes: SLC15A1 or SLC15A2

3177. Transport of Phetyr, Extracellular
   H+ [extracellular] + Phenylalanyl-Tyrosine [extracellular] <=> H+ [cytosol] + Phenylalanyl-Tyrosine [cytosol]
   Genes: SLC15A1 or SLC15A2

3178. Transport of PheTyrGln, Extracellular
   H+ [extracellular] + Phenylalanyl-Tyrosinyl-Glutamine [extracellular] <=> H+ [cytosol] + Phenylalanyl-Tyrosinyl-Glutamine [cytosol]
   Genes: SLC15A1 or SLC15A2

3179. Transport of PheTyrLys, Extracellular
   H+ [extracellular] + Phenylalanyl-Tyrosinyl-Lysine [extracellular] <=> H+ [cytosol] + Phenylalanyl-Tyrosinyl-Lysine [cytosol]
   Genes: SLC15A1 or SLC15A2

3180. Transport of ProArgAsp, Extracellular
   H+ [extracellular] + Prolyl-Arginyl-Aspartate [extracellular] <=> H+ [cytosol] + Prolyl-Arginyl-Aspartate [cytosol]
   Genes: SLC15A1 or SLC15A2

3181. Transport of ProArgCys, Extracellular
   H+ [extracellular] + Prolyl-Arginyl-Cysteine [extracellular] <=> H+ [cytosol] + Prolyl-Arginyl-Cysteine [cytosol]
   Genes: SLC15A1 or SLC15A2

3182. Transport of ProAsnCys, Extracellular
   H+ [extracellular] + Prolyl-Asparaginyl-Cysteine [extracellular] <=> H+ [cytosol] + Prolyl-Asparaginyl-Cysteine [cytosol]
   Genes: SLC15A1 or SLC15A2

3183. Transport of ProCys, Extracellular
   H+ [extracellular] + Prolyl-Cysteine [extracellular] <=> H+ [cytosol] + Prolyl-Cysteine [cytosol]
   Genes: SLC15A1 or SLC15A2

3184. Transport of ProGlnPro, Extracellular
   H+ [extracellular] + Prolyl-Glutaminyl-Proline [extracellular] <=> H+ [cytosol] + Prolyl-Glutaminyl-Proline [cytosol]
   Genes: SLC15A1 or SLC15A2

3185. Transport of ProGluLys, Extracellular
   H+ [extracellular] + Prolyl-Glutamatsyl-Lysine [extracellular] <=> H+ [cytosol] + Prolyl-Glutamatsyl-Lysine [cytosol]
   Genes: SLC15A1 or SLC15A2

3186. Transport of ProHis, Extracellular
   H+ [extracellular] + Prolyl-Histidine [extracellular] <=> H+ [cytosol] + Prolyl-Histidine [cytosol]
   Genes: SLC15A1 or SLC15A2

3187. Transport of ProHisTyr, Extracellular
   H+ [extracellular] + Prolyl-Histidyl-Tyrosine [extracellular] <=> H+ [cytosol] + Prolyl-Histidyl-Tyrosine [cytosol]
   Genes: SLC15A1 or SLC15A2

3188. Transport of ProLeuArg, Extracellular
   H+ [extracellular] + Prolyl-Leucyl-Arginine [extracellular] <=> H+ [cytosol] + Prolyl-Leucyl-Arginine [cytosol]
   Genes: SLC15A1 or SLC15A2

3189. Transport of ProLysPro, Extracellular
   H+ [extracellular] + Prolyl-Lysyl-Proline [extracellular] <=> H+ [cytosol] + Prolyl-Lysyl-Proline [cytosol]
   Genes: SLC15A1 or SLC15A2

3190. Transport of ProPhe, Extracellular
   H+ [extracellular] + Prolyl-Phenylalanine [extracellular] <=> H+ [cytosol] + Prolyl-Phenylalanine [cytosol]
   Genes: SLC15A1 or SLC15A2

3191. Transport of ProProArg, Extracellular
   H+ [extracellular] + Prolyl-Prolyl-Arginine [extracellular] <=> H+ [cytosol] + Prolyl-Prolyl-Arginine [cytosol]
   Genes: SLC15A1 or SLC15A2

3192. Transport of ProProPro, Extracellular
   H+ [extracellular] + Prolyl-Prolyl-Proline [extracellular] <=> H+ [cytosol] + Prolyl-Prolyl-Proline [cytosol]
   Genes: SLC15A1 or SLC15A2

3193. Transport of ProTrpLys, Extracellular
   H+ [extracellular] + Prolyl-Tryptophanyl-Lysine [extracellular] <=> H+ [cytosol] + Prolyl-Tryptophanyl-Lysine [cytosol]
   Genes: SLC15A1 or SLC15A2

3194. Transport of ProTrpThr, Extracellular
   H+ [extracellular] + Prolyl-Tryptophanyl-Threonine [extracellular] <=> H+ [cytosol] + Prolyl-Tryptophanyl-Threonine [cytosol]
   Genes: SLC15A1 or SLC15A2

3195. Transport of ProValGln, Extracellular
   H+ [extracellular] + Prolyl-Valyl-Glutamine [extracellular] <=> H+ [cytosol] + Prolyl-Valyl-Glutamine [cytosol]
   Genes: SLC15A1 or SLC15A2

3196. Transport of SerArgAla, Extracellular
   H+ [extracellular] + Seryl-Arginyl-Alanine [extracellular] <=> H+ [cytosol] + Seryl-Arginyl-Alanine [cytosol]
   Genes: SLC15A1 or SLC15A2

3197. Transport of SerArgTrp, Extracellular
   H+ [extracellular] + Seryl-Arginyl-Tryptophan [extracellular] <=> H+ [cytosol] + Seryl-Arginyl-Tryptophan [cytosol]
   Genes: SLC15A1 or SLC15A2

3198. Transport of SerCysArg, Extracellular
   H+ [extracellular] + Seryl-Cysteinyl-Arginine [extracellular] <=> H+ [cytosol] + Seryl-Cysteinyl-Arginine [cytosol]
   Genes: SLC15A1 or SLC15A2

3199. Transport of SerGlyGlu, Extracellular
   H+ [extracellular] + Seryl-Glycyl-Glutamate [extracellular] <=> H+ [cytosol] + Seryl-Glycyl-Glutamate [cytosol]
   Genes: SLC15A1 or SLC15A2

3200. Transport of SerLysHis, Extracellular
   H+ [extracellular] + Seryl-Lysyl-Histidine [extracellular] <=> H+ [cytosol] + Seryl-Lysyl-Histidine [cytosol]
   Genes: SLC15A1 or SLC15A2

3201. Transport of SerPheLys, Extracellular
   H+ [extracellular] + Seryl-Phenylalanyl-Lysine [extracellular] <=> H+ [cytosol] + Seryl-Phenylalanyl-Lysine [cytosol]
   Genes: SLC15A1 or SLC15A2

3202. Transport of SerTrpHis, Extracellular
   H+ [extracellular] + Seryl-Tryptophanyl-Histidine [extracellular] <=> H+ [cytosol] + Seryl-Tryptophanyl-Histidine [cytosol]
   Genes: SLC15A1 or SLC15A2

3203. Transport of ThrArgTyr, Extracellular
   H+ [extracellular] + Threonyl-Arginyl-Tyrosine [extracellular] <=> H+ [cytosol] + Threonyl-Arginyl-Tyrosine [cytosol]
   Genes: SLC15A1 or SLC15A2

3204. Transport of ThrAsnTyr, Extracellular
   H+ [extracellular] + Threonyl-Asparaginyl-Tyrosine [extracellular] <=> H+ [cytosol] + Threonyl-Asparaginyl-Tyrosine [cytosol]
   Genes: SLC15A1 or SLC15A2

3205. Transport of ThrGlnGlu, Extracellular
   H+ [extracellular] + Threonyl-Glutaminyl-Glutamate [extracellular] <=> H+ [cytosol] + Threonyl-Glutaminyl-Glutamate [cytosol]
   Genes: SLC15A1 or SLC15A2

3206. Transport of ThrGlnTyr, Extracellular
   H+ [extracellular] + Threonyl-Glutaminyl-Tyrosine [extracellular] <=> H+ [cytosol] + Threonyl-Glutaminyl-Tyrosine [cytosol]
   Genes: SLC15A1 or SLC15A2

3207. Transport of ThrHisHis, Extracellular
   H+ [extracellular] + Threonyl-Histidinyl-Histidine [extracellular] <=> H+ [cytosol] + Threonyl-Histidinyl-Histidine [cytosol]
   Genes: SLC15A1 or SLC15A2

3208. Transport of ThrIleArg, Extracellular
   H+ [extracellular] + Threonyl-Isoleucyl-Arginine [extracellular] <=> H+ [cytosol] + Threonyl-Isoleucyl-Arginine [cytosol]
   Genes: SLC15A1 or SLC15A2

3209. Transport of ThrMetArg, Extracellular
   H+ [extracellular] + Threonyl-Methionyl-Arginine [extracellular] <=> H+ [cytosol] + Threonyl-Methionyl-Arginine [cytosol]
   Genes: SLC15A1 or SLC15A2

3210. Transport of ThrPheArg, Extracellular
   H+ [extracellular] + Threonyl-Phenylalanyl-Arginine [extracellular] <=> H+ [cytosol] + Threonyl-Phenylalanyl-Arginine [cytosol]
   Genes: SLC15A1 or SLC15A2

3211. Transport of ThrSerArg, Extracellular
   H+ [extracellular] + Threonyl-Seryl-Arginine [extracellular] <=> H+ [cytosol] + Threonyl-Seryl-Arginine [cytosol]
   Genes: SLC15A1 or SLC15A2

3212. Transport of ThrThrArg, Extracellular
   H+ [extracellular] + Threonyl-Threonyl-Arginine [extracellular] <=> H+ [cytosol] + Threonyl-Threonyl-Arginine [cytosol]
   Genes: SLC15A1 or SLC15A2

3213. Transport of ThrTyrMet, Extracellular
   H+ [extracellular] + Threonyl-Tyrosyl-Methionine [extracellular] <=> H+ [cytosol] + Threonyl-Tyrosyl-Methionine [cytosol]
   Genes: SLC15A1 or SLC15A2

3214. Transport of TrpAlaPro, Extracellular
   H+ [extracellular] + Tryptophanyl-Alanyl-Proline [extracellular] <=> H+ [cytosol] + Tryptophanyl-Alanyl-Proline [cytosol]
   Genes: SLC15A1 or SLC15A2

3215. Transport of TrpArgAla, Extracellular
   H+ [extracellular] + Tryptophanyl-Arginyl-Alanine [extracellular] <=> H+ [cytosol] + Tryptophanyl-Arginyl-Alanine [cytosol]
   Genes: SLC15A1 or SLC15A2

3216. Transport of TrpAspAsp, Extracellular
   H+ [extracellular] + Tryptophanyl-Aspartyl-Aspartate [extracellular] <=> H+ [cytosol] + Tryptophanyl-Aspartyl-Aspartate [cytosol]
   Genes: SLC15A1 or SLC15A2

3217. Transport of TrpGlnGln, Extracellular
   H+ [extracellular] + Tryptophanyl-Glutaminyl-Glutamine [extracellular] <=> H+ [cytosol] + Tryptophanyl-Glutaminyl-Glutamine [cytosol]
   Genes: SLC15A1 or SLC15A2

3218. Transport of TrpGluGly, Extracellular
   H+ [extracellular] + Tryptophanyl-Glutamyl-Glycine [extracellular] <=> H+ [cytosol] + Tryptophanyl-Glutamyl-Glycine [cytosol]
   Genes: SLC15A1 or SLC15A2

3219. Transport of TrpGluLeu, Extracellular
   H+ [extracellular] + Tryptophanyl-Glutamyl-Leucine [extracellular] <=> H+ [cytosol] + Tryptophanyl-Glutamyl-Leucine [cytosol]
   Genes: SLC15A1 or SLC15A2

3220. Transport of TrpGluPro, Extracellular
   H+ [extracellular] + Tryptophanyl-Glutamyl-Proline [extracellular] <=> H+ [cytosol] + Tryptophanyl-Glutamyl-Proline [cytosol]
   Genes: SLC15A1 or SLC15A2

3221. Transport of TrpGluTyr, Extracellular
   H+ [extracellular] + Tryptophanyl-Glutamyl-Tyrosine [extracellular] <=> H+ [cytosol] + Tryptophanyl-Glutamyl-Tyrosine [cytosol]
   Genes: SLC15A1 or SLC15A2

3222. Transport of TrpGlyLeu, Extracellular
   H+ [extracellular] + Tryptophanyl-Glycyl-Leucine [extracellular] <=> H+ [cytosol] + Tryptophanyl-Glycyl-Leucine [cytosol]
   Genes: SLC15A1 or SLC15A2

3223. Transport of TrpGlyPhe, Extracellular
   H+ [extracellular] + Tryptophanyl-Glycyl-Phenylalanine [extracellular] <=> H+ [cytosol] + Tryptophanyl-Glycyl-Phenylalanine [cytosol]
   Genes: SLC15A1 or SLC15A2

3224. Transport of TrpGlyVal, Extracellular
   H+ [extracellular] + Tryptophanyl-Glycyl-Valine [extracellular] <=> H+ [cytosol] + Tryptophanyl-Glycyl-Valine [cytosol]
   Genes: SLC15A1 or SLC15A2

3225. Transport of TrpHisMet, Extracellular
   H+ [extracellular] + Tryptophanyl-Histidyl-Methionine [extracellular] <=> H+ [cytosol] + Tryptophanyl-Histidyl-Methionine [cytosol]
   Genes: SLC15A1 or SLC15A2

3226. Transport of TrpIleLys, Extracellular
   H+ [extracellular] + Tryptophanyl-Isoleucyl-Lysine [extracellular] <=> H+ [cytosol] + Tryptophanyl-Isoleucyl-Lysine [cytosol]
   Genes: SLC15A1 or SLC15A2

3227. Transport of TrpIleTrp, Extracellular
   H+ [extracellular] + Tryptophanyl-Isoleucyl-Tryptophan [extracellular] <=> H+ [cytosol] + Tryptophanyl-Isoleucyl-Tryptophan [cytosol]
   Genes: SLC15A1 or SLC15A2

3228. Transport of TrpLeuVal, Extracellular
   H+ [extracellular] + Tryptophanyl-Leucyl-Valine [extracellular] <=> H+ [cytosol] + Tryptophanyl-Leucyl-Valine [cytosol]
   Genes: SLC15A1 or SLC15A2

3229. Transport of TrpLys, Extracellular
   H+ [extracellular] + Tryptophanyl-Lysine [extracellular] <=> H+ [cytosol] + Tryptophanyl-Lysine [cytosol]
   Genes: SLC15A1 or SLC15A2

3230. Transport of TrpMetArg, Extracellular
   H+ [extracellular] + Tryptophanyl-Methionyl-Arginine [extracellular] <=> H+ [cytosol] + Tryptophanyl-Methionyl-Arginine [cytosol]
   Genes: SLC15A1 or SLC15A2

3231. Transport of TrpMetVal, Extracellular
   H+ [extracellular] + Tryptophanyl-Methionyl-Valine [extracellular] <=> H+ [cytosol] + Tryptophanyl-Methionyl-Valine [cytosol]
   Genes: SLC15A1 or SLC15A2

3232. Transport of TrpPhe, Extracellular
   H+ [extracellular] + Tryptophanyl-Phenylalanine [extracellular] <=> H+ [cytosol] + Tryptophanyl-Phenylalanine [cytosol]
   Genes: SLC15A1 or SLC15A2

3233. Transport of TrpProGly, Extracellular
   H+ [extracellular] + Tryptophanyl-Prolyl-Glycine [extracellular] <=> H+ [cytosol] + Tryptophanyl-Prolyl-Glycine [cytosol]
   Genes: SLC15A1 or SLC15A2

3234. Transport of TrpProLeu, Extracellular
   H+ [extracellular] + Tryptophanyl-Prolyl-Leucine [extracellular] <=> H+ [cytosol] + Tryptophanyl-Prolyl-Leucine [cytosol]
   Genes: SLC15A1 or SLC15A2

3235. Transport of TrpProVal, Extracellular
   H+ [extracellular] + Tryptophanyl-Prolyl-Valine [extracellular] <=> H+ [cytosol] + Tryptophanyl-Prolyl-Valine [cytosol]
   Genes: SLC15A1 or SLC15A2

3236. Transport of TrpSerTyr, Extracellular
   H+ [extracellular] + Tryptophanyl-Seryl-Tyrosine [extracellular] <=> H+ [cytosol] + Tryptophanyl-Seryl-Tyrosine [cytosol]
   Genes: SLC15A1 or SLC15A2

3237. Transport of TrpThrGlu, Extracellular
   H+ [extracellular] + Tryptophanyl-Threonyl-Glutamate [extracellular] <=> H+ [cytosol] + Tryptophanyl-Threonyl-Glutamate [cytosol]
   Genes: SLC15A1 or SLC15A2

3238. Transport of TrpThrIle, Extracellular
   H+ [extracellular] + Tryptophanyl-Threonyl-Isoleucine [extracellular] <=> H+ [cytosol] + Tryptophanyl-Threonyl-Isoleucine [cytosol]
   Genes: SLC15A1 or SLC15A2

3239. Transport of TrpThrTyr, Extracellular
   H+ [extracellular] + Tryptophanyl-Threonyl-Tyrosine [extracellular] <=> H+ [cytosol] + Tryptophanyl-Threonyl-Tyrosine [cytosol]
   Genes: SLC15A1 or SLC15A2

3240. Transport of TrpTyrGln, Extracellular
   H+ [extracellular] + Tryptophanyl-Tyrosyl-Glutamine [extracellular] <=> H+ [cytosol] + Tryptophanyl-Tyrosyl-Glutamine [cytosol]
   Genes: SLC15A1 or SLC15A2

3241. Transport of Trptyrtyr, Extracellular
   H+ [extracellular] + Tryptophanyl-Tyrosyl-Tyrosine [extracellular] <=> H+ [cytosol] + Tryptophanyl-Tyrosyl-Tyrosine [cytosol]
   Genes: SLC15A1 or SLC15A2

3242. Transport of TrpValAsp, Extracellular
   H+ [extracellular] + Tryptophanyl-Valyl-Aspartate [extracellular] <=> H+ [cytosol] + Tryptophanyl-Valyl-Aspartate [cytosol]
   Genes: SLC15A1 or SLC15A2

3243. Transport of TyrAla, Extracellular
   H+ [extracellular] + Tyrosyl-Alanine [extracellular] <=> H+ [cytosol] + Tyrosyl-Alanine [cytosol]
   Genes: SLC15A1 or SLC15A2

3244. Transport of TyrAlaPhe, Extracellular
   H+ [extracellular] + Tyrosyl-Alaninyl-Phenylalanine [extracellular] <=> H+ [cytosol] + Tyrosyl-Alaninyl-Phenylalanine [cytosol]
   Genes: SLC15A1 or SLC15A2

3245. Transport of TyrArgGlu, Extracellular
   H+ [extracellular] + Tyrosyl-Arginyl-Glutamate [extracellular] <=> H+ [cytosol] + Tyrosyl-Arginyl-Glutamate [cytosol]
   Genes: SLC15A1 or SLC15A2

3246. Transport of TyrArgSer, Extracellular
   H+ [extracellular] + Tyrosyl-Arginyl-Serine [extracellular] <=> H+ [cytosol] + Tyrosyl-Arginyl-Serine [cytosol]
   Genes: SLC15A1 or SLC15A2

3247. Transport of TyrAspArg, Extracellular
   H+ [extracellular] + Tyrosyl-Aspartyl-Arginine [extracellular] <=> H+ [cytosol] + Tyrosyl-Aspartyl-Arginine [cytosol]
   Genes: SLC15A1 or SLC15A2

3248. Transport of TyrCysGly, Extracellular
   H+ [extracellular] + Tyrosyl-Cysteinyl-Glycine [extracellular] <=> H+ [cytosol] + Tyrosyl-Cysteinyl-Glycine [cytosol]
   Genes: SLC15A1 or SLC15A2

3249. Transport of TyrCysThr, Extracellular
   H+ [extracellular] + Tyrosyl-Cysteinyl-Threonine [extracellular] <=> H+ [cytosol] + Tyrosyl-Cysteinyl-Threonine [cytosol]
   Genes: SLC15A1 or SLC15A2

3250. Transport of TyrGlu, Extracellular
   H+ [extracellular] + Tyrosyl-Glutamate [extracellular] <=> H+ [cytosol] + Tyrosyl-Glutamate [cytosol]
   Genes: SLC15A1 or SLC15A2

3251. Transport of TyrLeuArg, Extracellular
   H+ [extracellular] + Tyrosyl-Leucyl-Arginine [extracellular] <=> H+ [cytosol] + Tyrosyl-Leucyl-Arginine [cytosol]
   Genes: SLC15A1 or SLC15A2

3252. Transport of TyrPheTyr, Extracellular
   H+ [extracellular] + Tyrosyl-Phenylalanyl-Tyrosine [extracellular] <=> H+ [cytosol] + Tyrosyl-Phenylalanyl-Tyrosine [cytosol]
   Genes: SLC15A1 or SLC15A2

3253. Transport of TyrThr, Extracellular
   H+ [extracellular] + Tyrosyl-Threonine [extracellular] <=> H+ [cytosol] + Tyrosyl-Threonine [cytosol]
   Genes: SLC15A1 or SLC15A2

3254. Transport of TyrTrpPhe, Extracellular
   H+ [extracellular] + Tyrosyl-Tryptophanyl-Phenylalanine [extracellular] <=> H+ [cytosol] + Tyrosyl-Tryptophanyl-Phenylalanine [cytosol]
   Genes: SLC15A1 or SLC15A2

3255. Transport of Tyrtyr, Extracellular
   H+ [extracellular] + Tyrosyl-Tyrosine [extracellular] <=> H+ [cytosol] + Tyrosyl-Tyrosine [cytosol]
   Genes: SLC15A1 or SLC15A2

3256. Transport of TyrValMet, Extracellular
   H+ [extracellular] + Tyrosyl-Valyl-Methionine [extracellular] <=> H+ [cytosol] + Tyrosyl-Valyl-Methionine [cytosol]
   Genes: SLC15A1 or SLC15A2

3257. Transport of ValArgGly, Extracellular
   H+ [extracellular] + Valyl-Arginyl-Glycine [extracellular] <=> H+ [cytosol] + Valyl-Arginyl-Glycine [cytosol]
   Genes: SLC15A1 or SLC15A2

3258. Transport of ValHisAsn, Extracellular
   H+ [extracellular] + Valyl-Histidyl-Asparagine [extracellular] <=> H+ [cytosol] + Valyl-Histidyl-Asparagine [cytosol]
   Genes: SLC15A1 or SLC15A2

3259. Transport of ValLeuPhe, Extracellular
   H+ [extracellular] + Valyl-Leucyl-Phenylalanine [extracellular] <=> H+ [cytosol] + Valyl-Leucyl-Phenylalanine [cytosol]
   Genes: SLC15A1 or SLC15A2

3260. Transport of ValLysTyr, Extracellular
   H+ [extracellular] + Valyl-Lysyl-Tyrosine [extracellular] <=> H+ [cytosol] + Valyl-Lysyl-Tyrosine [cytosol]
   Genes: SLC15A1 or SLC15A2

3261. Transport of ValPheArg, Extracellular
   H+ [extracellular] + Valyl-Phenylalanyl-Arginine [extracellular] <=> H+ [cytosol] + Valyl-Phenylalanyl-Arginine [cytosol]
   Genes: SLC15A1 or SLC15A2

3262. Transport of ValProTrp, Extracellular
   H+ [extracellular] + Valyl-Prolyl-Tryptophan [extracellular] <=> H+ [cytosol] + Valyl-Prolyl-Tryptophan [cytosol]
   Genes: SLC15A1 or SLC15A2

3263. Transport of ValSerArg, Extracellular
   H+ [extracellular] + Valyl-Seryl-Arginine [extracellular] <=> H+ [cytosol] + Valyl-Seryl-Arginine [cytosol]
   Genes: SLC15A1 or SLC15A2

3264. Transport of ValTrpPhe, Extracellular
   H+ [extracellular] + Valyl-Tryptophanyl-Phenylalanine [extracellular] <=> H+ [cytosol] + Valyl-Tryptophanyl-Phenylalanine [cytosol]
   Genes: SLC15A1 or SLC15A2

3265. Transport of ValTrpVal, Extracellular
   H+ [extracellular] + Valyl-Tryptophanyl-Valine [extracellular] <=> H+ [cytosol] + Valyl-Tryptophanyl-Valine [cytosol]
   Genes: SLC15A1 or SLC15A2

3266. Transport of ValVal, Extracellular
   H+ [extracellular] + Valyl-Valine [extracellular] <=> H+ [cytosol] + Valyl-Valine [cytosol]
   Genes: SLC15A1 or SLC15A2

3267. Transport of TrpGlyAsp, Extracellular
   H+ [extracellular] + Tryptophanyl-Glycyl-Aspartate [extracellular] <=> H+ [cytosol] + Tryptophanyl-Glycyl-Aspartate [cytosol]
   Genes: SLC15A1 or SLC15A2

3268. Transport of 2-Palmitoylglycerophosphocholine
   2-Palmitoylglycerophosphocholine [extracellular] <=> 2-Palmitoylglycerophosphocholine [cytosol]

3269. transport of 1-Gamma-Linolenoyl-Cholesterol (cytosol to extracellular)
   1-Gamma-Linolenoyl-Cholesterol, Cholesterol-Ester (18:3, Delta 6, 9, 12) [extracellular] <=> 1-Gamma-Linolenoyl-Cholesterol, Cholesterol-Ester (18:3, Delta 6, 9, 12) [cytosol]

3270. transport of 1-Gamma-Linolenoyl-Cholesterol (cytosol to lysosome)
   1-Gamma-Linolenoyl-Cholesterol, Cholesterol-Ester (18:3, Delta 6, 9, 12) [cytosol] <=> 1-Gamma-Linolenoyl-Cholesterol, Cholesterol-Ester (18:3, Delta 6, 9, 12) [lysosome]

3271. transport of 1-Linoleoyl-Cholesterol (cytosol to extracellular)
   1-Linoleoyl-Cholesterol, Cholesterol-Ester (18:2, Delta 9, 12) [extracellular] <=> 1-Linoleoyl-Cholesterol, Cholesterol-Ester (18:2, Delta 9, 12) [cytosol]

3272. transport of 1-Linoleoyl-Cholesterol (cytosol to lysosome)
   1-Linoleoyl-Cholesterol, Cholesterol-Ester (18:2, Delta 9, 12) [cytosol] <=> 1-Linoleoyl-Cholesterol, Cholesterol-Ester (18:2, Delta 9, 12) [lysosome]

3273. Transport of 1-Vaccenoyl-Cholesterol, Cholesterol-Ester (18:1, Delta 11)
   1-Vaccenoyl-Cholesterol, Cholesterol-Ester (18:1, Delta 11) [extracellular] <=> 1-Vaccenoyl-Cholesterol, Cholesterol-Ester (18:1, Delta 11) [cytosol]

3274. transport of 1-Vaccenoyl-Cholesterol (cytosol to lysosome)
   1-Vaccenoyl-Cholesterol, Cholesterol-Ester (18:1, Delta 11) [cytosol] <=> 1-Vaccenoyl-Cholesterol, Cholesterol-Ester (18:1, Delta 11) [lysosome]

3275. transport of 1-Timnodnoyl-Cholesterol (cytosol to extracellular)
   cholesteryl (5Z,8Z,11Z,14Z,17Z)-eicosapentaenoate [extracellular] <=> cholesteryl (5Z,8Z,11Z,14Z,17Z)-eicosapentaenoate [cytosol]

3276. transport of 1-Timnodnoyl-Cholesterol (cytosol to lysosome)
   cholesteryl (5Z,8Z,11Z,14Z,17Z)-eicosapentaenoate [cytosol] <=> cholesteryl (5Z,8Z,11Z,14Z,17Z)-eicosapentaenoate [lysosome]

3277. transport of Cholesteryl Arachidonate (cytosol to extracellular)
   Cholesteryl Arachidonate, Cholesterol-Ester (20:4, Delta 5,8,11,14) [extracellular] <=> Cholesteryl Arachidonate, Cholesterol-Ester (20:4, Delta 5,8,11,14) [cytosol]

3278. transport of Cholesteryl Arachidonate (cytosol to lysosome)
   Cholesteryl Arachidonate, Cholesterol-Ester (20:4, Delta 5,8,11,14) [cytosol] <=> Cholesteryl Arachidonate, Cholesterol-Ester (20:4, Delta 5,8,11,14) [lysosome]

3279. transport of Cholesteryl Docosahexanoate (cytosol to extracellular)
   Cholesteryl Docosahexanoate, Cholesterol-Ester (22:6, Delta 4,7,10,13,16,19) [extracellular] <=> Cholesteryl Docosahexanoate, Cholesterol-Ester (22:6, Delta 4,7,10,13,16,19) [cytosol]

3280. transport of Cholesteryl Docosahexanoate (cytosol to lysosome)
   Cholesteryl Docosahexanoate, Cholesterol-Ester (22:6, Delta 4,7,10,13,16,19) [cytosol] <=> Cholesteryl Docosahexanoate, Cholesterol-Ester (22:6, Delta 4,7,10,13,16,19) [lysosome]

3281. transport of 1-Docosatetraenoyglycerophosphoethanolam... (cytosol to extracellular)
   1-Docosatetraenoyglycerophosphoethanolamine (22:4, Delta 7, 10, 13, 16) [extracellular] <=> 1-Docosatetraenoyglycerophosphoethanolamine (22:4, Delta 7, 10, 13, 16) [cytosol]

3282. Transport of Lysopc A C26:1 (Delta 5)
   Lysopc A C26:1 (Delta 5) [extracellular] <=> Lysopc A C26:1 (Delta 5) [cytosol]

3283. Transport of Lysopc A C28:1 (Delta 5)
   Lysopc A C28:1 (Delta 5) [extracellular] <=> Lysopc A C28:1 (Delta 5) [cytosol]

3284. Transport of Lysopc A C28:0
   Lysopc A C28:0 [extracellular] <=> Lysopc A C28:0 [cytosol]

3285. Transport of 3-Hydroxy Butyryl Carnitine
   3-Hydroxy Butyryl Carnitine [extracellular] <=> 3-Hydroxy Butyryl Carnitine [cytosol]
   Evidence: PMID 11489939, 17347912, 20157782

3286. Transport of 3-Hydroxydodecanoylcarnitine
   3-Hydroxydodecanoylcarnitine [extracellular] <=> 3-Hydroxydodecanoylcarnitine [cytosol]
   Evidence: PMID 15535801

3287. Transport of 3-Hydroxydecanoylcarnitine
   3-Hydroxydecanoylcarnitine [extracellular] <=> 3-Hydroxydecanoylcarnitine [cytosol]
   Evidence: PMID 19720082

3288. Transport of 3-Hydroxyhexadecenoylcarnitine
   3-Hydroxyhexadecenoylcarnitine [extracellular] <=> 3-Hydroxyhexadecenoylcarnitine [cytosol]
   Evidence: PMID 19720082

3289. Transport of 3-Hydroxyhexadecanoylcarnitine
   3-Hydroxyhexadecanoylcarnitine [extracellular] <=> 3-Hydroxyhexadecanoylcarnitine [cytosol]
   Evidence: PMID 19720082

3290. Transport of 3-Hydroxy-Isovaleryl Carnitine
   3-Hydroxy-Isovaleryl Carnitine [extracellular] <=> 3-Hydroxy-Isovaleryl Carnitine [cytosol]
   Evidence: PMID 19720082

3291. Transport of 3-Hydroxyoctadecadienoylcarnitine
   3-Hydroxyoctadecadienoylcarnitine [extracellular] <=> 3-Hydroxyoctadecadienoylcarnitine [cytosol]

3292. Transport of 3-Hydroxyoctadecanoyl Carnitine
   3-Hydroxyoctadecanoyl Carnitine [extracellular] <=> 3-Hydroxyoctadecanoyl Carnitine [cytosol]
   Evidence: PMID 19720082

3293. Transport of 3-Hydroxy-Octadecenoyl Carnitine
   3-Hydroxy-Octadecenoyl Carnitine [extracellular] <=> 3-Hydroxy-Octadecenoyl Carnitine [cytosol]
   Evidence: PMID 19720082

3294. Transport of 3-Hydroxy-Tetradecanoyl Carnitine
   3-Hydroxy-Tetradecanoyl Carnitine [extracellular] <=> 3-Hydroxy-Tetradecanoyl Carnitine [cytosol]
   Evidence: PMID 20583174

3295. Transport of 3-Hydroxy Tetradecenoyl-7-Carnitine
   3-Hydroxy Tetradecenoyl-7-Carnitine [extracellular] <=> 3-Hydroxy Tetradecenoyl-7-Carnitine [cytosol]
   Evidence: PMID 21281499

3296. Transport of 3-Hydroxy Trans7, 10-Hexadecadienoyl Carnitine
   3-Hydroxy Trans7,10-Hexadecadienoyl Carnitine [extracellular] <=> 3-Hydroxy Trans7,10-Hexadecadienoyl Carnitine [cytosol]
   Evidence: PMID 21281499